Metabolic pathways - Paucimonas lemoignei (part 6 of 9)
KEGG pathway plg01100
Organism: Paucimonas lemoignei (Prokaryotes > Bacteria > Betaproteobacteria > Paucimonas)
The steps and any description are KEGG's general ones. This genome's genes are matched to them by orthology.

Further reactions:
- 3-Hydroxypropionyl-CoA <=> Propenoyl-CoA. 3-Hydroxypropionyl-CoA <=> Propenoyl-CoA + H2O (R03045, EC 4.2.1.17). Catalysed by enoyl-CoA hydratase: echA8_2; 3-hydroxyacyl-CoA dehydrogenase / enoyl-CoA hydratase / 3-hydroxybutyryl-CoA epimerase: fadJ; 3-hydroxyacyl-CoA dehydrogenase / enoyl-CoA hydratase / 3-hydroxybutyryl-CoA epimerase / enoyl-CoA isomerase: fadB.
- Propenoyl-CoA <=> Propanoyl-CoA. Propanoyl-CoA + NADP+ <=> Propenoyl-CoA + NADPH + H+ (R00919, EC 1.3.1.-). Catalysed by acrylyl-CoA reductase (NADPH): yhdH (NCTC10937_02724).
- Propanoyl-CoA <=> (S)-Methylmalonyl-CoA. ATP + Propanoyl-CoA + HCO3- <=> ADP + Orthophosphate + (S)-Methylmalonyl-CoA (R01859, EC 6.4.1.3). Catalysed by acetyl-CoA/propionyl-CoA/long-chain acyl-CoA carboxylase, biotin carboxylase, biotin carboxyl carrier protein: accC_1.
- (3S)-Citramalyl-CoA <=> Acetyl-CoA + Pyruvate (R00237, EC 4.1.3.25). Catalysed by (S)-citramalyl-CoA lyase: citE (NCTC10937_02759).
- 3-Oxo-OPC8-CoA <=> OPC6-CoA. OPC6-CoA + Acetyl-CoA <=> CoA + 3-Oxo-OPC8-CoA (R07891, EC 2.3.1.16). Catalysed by acetyl-CoA acyltransferase: fadA_2.
- 3-Oxo-OPC6-CoA <=> OPC4-CoA. OPC4-CoA + Acetyl-CoA <=> CoA + 3-Oxo-OPC6-CoA (R07895, EC 2.3.1.16). Catalysed by acetyl-CoA acyltransferase: fadA_2.
- 3-Oxo-OPC4-CoA <=> (+)-7-Isojasmonic acid CoA. (+)-7-Isojasmonic acid CoA + Acetyl-CoA <=> CoA + 3-Oxo-OPC4-CoA (R07899, EC 2.3.1.16). Catalysed by acetyl-CoA acyltransferase: fadA_2.
- Acetoacetyl-CoA <=> (R)-3-Hydroxybutanoyl-CoA. (R)-3-Hydroxybutanoyl-CoA + NADP+ <=> Acetoacetyl-CoA + NADPH + H+ (R01977, EC 1.1.1.36). Catalysed by acetoacetyl-CoA reductase: phaB (NCTC10937_03067).
- (R)-3-Hydroxybutanoyl-CoA <=> Crotonoyl-CoA. (R)-3-Hydroxybutanoyl-CoA <=> Crotonoyl-CoA + H2O (R03027, EC 4.2.1.55). Catalysed by 3-hydroxybutyryl-CoA dehydratase: phaJ (NCTC10937_04160).
- 2-Oxoglutarate <=> L-Glutamate. L-Glutamate + NADP+ + H2O <=> 2-Oxoglutarate + Ammonia + NADPH + H+ (R00248, EC 1.4.1.13). Catalysed by glutamate synthase (NADPH) large chain: gltB_1 (NCTC10937_00612); glutamate synthase (NADPH) small chain: gltD (NCTC10937_00613).
- D-Erythrose 4-phosphate + Glycerone phosphate <=> Sedoheptulose 1,7-bisphosphate. Sedoheptulose 1,7-bisphosphate <=> Glycerone phosphate + D-Erythrose 4-phosphate (R01829, EC 4.1.2.13). Catalysed by fructose-bisphosphate aldolase, class II: fda.
- 5'-Methylthioadenosine <=> S-Methyl-5-thio-D-ribose 1-phosphate. 5'-Methylthioadenosine + Orthophosphate <=> Adenine + S-Methyl-5-thio-D-ribose 1-phosphate (R01402, EC 2.4.2.28). Catalysed by purine-nucleoside/S-methyl-5'-thioadenosine phosphorylase / adenosine deaminase: yfiH.
- S-Methyl-5-thio-D-ribose 1-phosphate <=> S-Methyl-5-thio-D-ribulose 1-phosphate (R04420, EC 5.3.1.23). Catalysed by methylthioribose-1-phosphate isomerase: mtnA (NCTC10937_03989).
- 1,2-Dihydroxy-5-(methylthio)pent-1-en-3-one <=> 4-Methylthio-2-oxobutanoic acid. 1,2-Dihydroxy-5-(methylthio)pent-1-en-3-one + Oxygen <=> 4-Methylthio-2-oxobutanoic acid + Formate (R07364, EC 1.13.11.54). Catalysed by 1,2-dihydroxy-3-keto-5-methylthiopentene dioxygenase: mtnD (NCTC10937_01837).
- 4-Methylthio-2-oxobutanoic acid <=> L-Methionine. 4-Methylthio-2-oxobutanoic acid + L-Glutamate <=> L-Methionine + 2-Oxoglutarate (R07396, EC 2.6.1.57). Catalysed by aromatic-amino-acid transaminase: tyrB_1, tyrB_2.
- trans-Anhydromevalonate 5-phosphate <=> Isopentenyl phosphate. trans-Anhydromevalonate 5-phosphate <=> Isopentenyl phosphate + CO2 (R12895, EC 4.1.1.126). Catalysed by flavin prenyltransferase: NCTC10937_04800.
- Phosphoenolpyruvate <=> Pyruvate. ATP + Pyruvate <=> ADP + Phosphoenolpyruvate (R00200, EC 2.7.1.40). Catalysed by pyruvate kinase: pykA (NCTC10937_01237), pyk (NCTC10937_02399).
- 1,4-Dihydroxy-2-naphthoyl-CoA <=> 1,4-Dihydroxy-2-naphthoate. 1,4-Dihydroxy-2-naphthoyl-CoA + H2O <=> 1,4-Dihydroxy-2-naphthoate + CoA (R07262, EC 3.1.2.28). Catalysed by 1,4-dihydroxy-2-naphthoyl-CoA hydrolase: ydiI (NCTC10937_03270).
- Delta1-Piperideine-2-carboxylate <=> L-Pipecolate. L-Pipecolate + NADP+ <=> Delta1-Piperideine-2-carboxylate + NADPH + H+ (R02203, EC 1.5.1.21). Catalysed by delta1-piperideine-2-carboxylate reductase: ybiC (NCTC10937_02096).
- L-Pipecolate <=> (S)-2,3,4,5-Tetrahydropyridine-2-carboxylate. (S)-2,3,4,5-Tetrahydropyridine-2-carboxylate <=> L-Pipecolate (R08414). Catalysed by L-pipecolate oxidase: puuB_5 (NCTC10937_04567).
- L-2-Aminoadipate 6-semialdehyde <=> L-2-Aminoadipate (R13037). Catalysed by L-aminoadipate-semialdehyde dehydrogenase: gabD2 (NCTC10937_00784).
- L-2-Aminoadipate <=> 2-Oxoadipate. L-2-Aminoadipate + 2-Oxoglutarate <=> 2-Oxoadipate + L-Glutamate (R01939, EC 2.6.1.39). Catalysed by 2-aminoadipate transaminase: lysN (NCTC10937_01822); 2-aminoadipate transaminase: gabT_1 (NCTC10937_04564).
- 2-Oxoadipate <=> (R)-2-Hydroxyglutarate. 2-Oxoadipate + Oxygen <=> (R)-2-Hydroxyglutarate + CO2 (R13011, EC 1.13.11.93). Catalysed by 2-oxoadipate dioxygenase/decarboxylase: NCTC10937_04565.
- Hydroxypyruvate <=> D-Glycerate. D-Glycerate + NAD+ <=> Hydroxypyruvate + NADH + H+ (R01388, EC 1.1.1.29, 1.1.1.81). Catalysed by glycerate dehydrogenase: hprA (NCTC10937_04358); glyoxylate/hydroxypyruvate/2-ketogluconate reductase: ghrB_2 (NCTC10937_04307); glyoxylate/hydroxypyruvate reductase: ghrA_2 (NCTC10937_02677), ghrA_4 (NCTC10937_04612).
- D-Glycerate <=> 2-Phospho-D-glycerate. D-Glycerate + ATP <=> 2-Phospho-D-glycerate + ADP (R08572, EC 2.7.1.165). Catalysed by glycerate 2-kinase: glxK (NCTC10937_02201).
- 2-Phosphoglycolate <=> Glycolate. 2-Phosphoglycolate + H2O <=> Glycolate + Orthophosphate (R01334, EC 3.1.3.18). Catalysed by phosphoglycolate phosphatase: NCTC10937_00058, ppaX_3 (NCTC10937_01702), gph_2 (NCTC10937_04923).
- Glycolate + Oxygen <=> Glyoxylate + Hydrogen peroxide (R00475, EC 1.1.3.15). Catalysed by glycolate dehydrogenase FAD-linked subunit: NCTC10937_01906; glycolate dehydrogenase FAD-binding subunit: glcE (NCTC10937_01905); glycolate dehydrogenase iron-sulfur subunit: lutA (NCTC10937_01904).
- Glyoxylate + L-Glutamate <=> 2-Oxoglutarate + Glycine. Glycine + 2-Oxoglutarate <=> Glyoxylate + L-Glutamate (R00372, EC 2.6.1.-). Catalysed by 2-aminoadipate transaminase: lysN.
- Glyoxylate <=> Glycine. L-Alanine + Glyoxylate <=> Pyruvate + Glycine (R00369, EC 2.6.1.-). Catalysed by 2-aminoadipate transaminase: lysN.
- Hydroxypyruvate <=> D-Glycerate. D-Glycerate + NADP+ <=> Hydroxypyruvate + NADPH + H+ (R01392, EC 1.1.1.79, 1.1.1.81). Catalysed by glyoxylate/hydroxypyruvate/2-ketogluconate reductase: ghrB_2; glyoxylate/hydroxypyruvate reductase: ghrA_2, ghrA_4.
- Uridine <=> alpha-D-Ribose 1-phosphate. Uridine + Orthophosphate <=> Uracil + alpha-D-Ribose 1-phosphate (R01876, EC 2.4.2.2). Catalysed by purine/pyrimidine-nucleoside phosphorylase: NCTC10937_03637.
- Demethylmenaquinol <=> Menaquinol. Demethylmenaquinol + S-Adenosyl-L-methionine <=> Menaquinol + S-Adenosyl-L-homocysteine (R09736, EC 2.1.1.163). Catalysed by demethylmenaquinone methyltransferase / 2-methoxy-6-polyprenyl-1,4-benzoquinol methylase: ubiE_1.
- D-Xylulose <=> D-Xylulose 5-phosphate. ATP + D-Xylulose <=> ADP + D-Xylulose 5-phosphate (R01639, EC 2.7.1.17). Catalysed by xylulokinase: xylB (NCTC10937_02454).
- 5-Carboxy-2-pentenoyl-CoA <=> (3S)-3-Hydroxyadipyl-CoA. 5-Carboxy-2-pentenoyl-CoA + H2O <=> (3S)-3-Hydroxyadipyl-CoA (R06942, EC 4.2.1.17). Catalysed by enoyl-CoA hydratase: echA8_2; 3-hydroxyacyl-CoA dehydrogenase / enoyl-CoA hydratase / 3-hydroxybutyryl-CoA epimerase: fadJ; 3-hydroxyacyl-CoA dehydrogenase / enoyl-CoA hydratase / 3-hydroxybutyryl-CoA epimerase / enoyl-CoA isomerase: fadB.
- (3S)-3-Hydroxyadipyl-CoA <=> 3-Oxoadipyl-CoA. (3S)-3-Hydroxyadipyl-CoA + NAD+ <=> 3-Oxoadipyl-CoA + NADH + H+ (R06941, EC 1.1.1.35). Catalysed by 3-hydroxyacyl-CoA dehydrogenase / enoyl-CoA hydratase / 3-hydroxybutyryl-CoA epimerase: fadJ; 3-hydroxyacyl-CoA dehydrogenase / enoyl-CoA hydratase / 3-hydroxybutyryl-CoA epimerase / enoyl-CoA isomerase: fadB.
- 3-Oxoadipyl-CoA <=> Succinyl-CoA. Succinyl-CoA + Acetyl-CoA <=> CoA + 3-Oxoadipyl-CoA (R00829, EC 2.3.1.16). Catalysed by acetyl-CoA acyltransferase: fadA_2.
- 3,4-Dihydroxy-L-phenylalanine <=> 4,5-seco-Dopa. 3,4-Dihydroxy-L-phenylalanine + Oxygen <=> 4,5-seco-Dopa (R08836, EC 1.13.11.-). Catalysed by 4,5-DOPA dioxygenase extradiol: ygiD (NCTC10937_03927).
- Coproporphyrin III <=> Fe-coproporphyrin III. Fe-coproporphyrin III + 2 H+ <=> Coproporphyrin III + Fe2+ (R11329, EC 4.99.1.9). Catalysed by protoporphyrin/coproporphyrin ferrochelatase: hemH.
- Pyruvate <=> L-Alanine. L-Alanine + 2-Oxoglutarate <=> Pyruvate + L-Glutamate (R00258, EC 2.6.1.2). Catalysed by alanine-synthesizing transaminase: NCTC10937_03924.
- N-Acetyl-L-citrulline <=> L-Citrulline. N-Acetyl-L-citrulline + H2O <=> Acetate + L-Citrulline (R09107, EC 3.5.1.16). Catalysed by acetylornithine deacetylase: argE_1, argE_2.
- Indoleglycerol phosphate <=> Indole. Indoleglycerol phosphate <=> Indole + D-Glyceraldehyde 3-phosphate (R02340, EC 4.2.1.20). Catalysed by tryptophan synthase alpha chain: trpA; tryptophan synthase beta chain: trpB.
- Acetyl phosphate <=> Acetyl-CoA. Acetyl-CoA + Orthophosphate <=> CoA + Acetyl phosphate (R00230, EC 2.3.1.8). Catalysed by phosphate acetyltransferase: pta (NCTC10937_04349).
- Acetate <=> Acetyl-CoA. ATP + Acetate + CoA <=> AMP + Diphosphate + Acetyl-CoA (R00235, EC 6.2.1.1). Catalysed by acetyl-CoA synthetase: acs (NCTC10937_03879), acsA (NCTC10937_04502).
- L-Gulonate <=> L-Gulono-1,4-lactone. L-Gulono-1,4-lactone + H2O <=> L-Gulonate (R02933, EC 3.1.1.17). Catalysed by gluconolactonase: NCTC10937_03174.
- 5,10-Methylenetetrahydrofolate <=> 5-Methyltetrahydrofolate. 5-Methyltetrahydrofolate + NAD+ <=> 5,10-Methylenetetrahydrofolate + NADH + H+ (R07168, EC 1.5.1.54). Catalysed by methylenetetrahydrofolate reductase (NADH): metF (NCTC10937_00343).
- L-4-Hydroxyphenylglycine + L-Arginine + L-Serine <=> Nocardicin G. 5 ATP + 3 L-4-Hydroxyphenylglycine + L-Arginine + L-Serine + H2O <=> 5 AMP + 5 Diphosphate + Nocardicin G + L-4-Hydroxyphenylglycyl-L-arginine (R10880). Catalysed by MbtH protein: mbtH (NCTC10937_03969).
- 2-Dehydro-3-deoxy-D-gluconate <=> 2-Dehydro-3-deoxy-6-phospho-D-gluconate. ATP + 2-Dehydro-3-deoxy-D-gluconate <=> ADP + 2-Dehydro-3-deoxy-6-phospho-D-gluconate (R01541, EC 2.7.1.45). Catalysed by 2-dehydro-3-deoxygluconokinase: ydjH_2 (NCTC10937_02780).
- D-Glyceraldehyde 3-phosphate <=> 3-Phospho-D-glycerate. D-Glyceraldehyde 3-phosphate + NADP+ + H2O <=> 3-Phospho-D-glycerate + NADPH + H+ (R01058, EC 1.2.1.9). Catalysed by glyceraldehyde-3-phosphate dehydrogenase (NADP+): gapN (NCTC10937_02969).
- 5-Aminopentanal <=> 5-Aminopentanoate. 5-Aminopentanal + NAD+ + H2O <=> 5-Aminopentanoate + NADH + H+ (R12215, EC 1.2.1.19). Catalysed by aminobutyraldehyde dehydrogenase: prr (NCTC10937_01417).
- Thiamin monophosphate <=> Thiamine. Thiamin monophosphate + H2O <=> Thiamine + Orthophosphate (R02135, EC 3.1.3.100). Catalysed by ribosome biogenesis GTPase / thiamine phosphate phosphatase: rsgA (NCTC10937_00746).
- 2-trans,6-trans-Farnesal <=> Farnesoic acid. 2-trans,6-trans-Farnesal + NAD+ + H2O <=> Farnesoic acid + NADH + H+ (R08146, EC 1.2.1.3). Catalysed by aldehyde dehydrogenase (NAD+): NCTC10937_01746, puuC3, gbsA.
- L-Threonine <=> 2-Oxobutanoate. L-Threonine <=> 2-Oxobutanoate + Ammonia (R00996, EC 4.3.1.19). Catalysed by threonine dehydratase: ilvA-2, ilvA_1, ilvA_2.
- 7,8-Dihydroneopterin 3'-triphosphate <=> 6-Pyruvoyltetrahydropterin. 7,8-Dihydroneopterin 3'-triphosphate <=> 6-Pyruvoyltetrahydropterin + Triphosphate (R04286, EC 4.2.3.12). Catalysed by 6-pyruvoyltetrahydropterin/6-carboxytetrahydropterin synthase: queD.
- Ammonia <=> L-Glutamine. ATP + L-Glutamate + Ammonia <=> ADP + Orthophosphate + L-Glutamine (R00253, EC 6.3.1.2). Catalysed by glutamine synthetase: puuA_1 (NCTC10937_00460), puuA_2 (NCTC10937_00463), puuA_3 (NCTC10937_01745), glnT (NCTC10937_03448), puuA_4 (NCTC10937_03848), glnA (NCTC10937_04987).
- Very-long-chain acyl-CoA <=> Very-long-chain alpha-carboxyacyl-CoA. ATP + Very-long-chain acyl-CoA + HCO3- <=> ADP + Orthophosphate + Very-long-chain alpha-carboxyacyl-CoA (R13256, EC 6.4.1.-). Catalysed by acetyl-CoA/propionyl-CoA/long-chain acyl-CoA carboxylase, biotin carboxylase, biotin carboxyl carrier protein: accC_1.
- L-Aspartate 4-semialdehyde <=> L-2,4-Diaminobutanoate. L-Glutamate + L-Aspartate 4-semialdehyde <=> 2-Oxoglutarate + L-2,4-Diaminobutanoate (R06977, EC 2.6.1.76). Catalysed by diaminobutyrate-2-oxoglutarate transaminase: dat (NCTC10937_03965).
- 3-Oxopropanoate <=> Acetyl-CoA. 3-Oxopropanoate + CoA + NAD+ <=> Acetyl-CoA + CO2 + NADH + H+ (R00705, EC 1.2.1.18, 1.2.1.27). Catalysed by malonate-semialdehyde dehydrogenase (acetylating) / methylmalonate-semialdehyde dehydrogenase: mmsA_1 (NCTC10937_04624), mmsA_2 (NCTC10937_04714).
- 3-Oxopropanoate <=> Acetyl-CoA. 3-Oxopropanoate + CoA + NADP+ <=> Acetyl-CoA + CO2 + NADPH + H+ (R00706, EC 1.2.1.18). Catalysed by malonate-semialdehyde dehydrogenase (acetylating) / methylmalonate-semialdehyde dehydrogenase: mmsA_1, mmsA_2.
- Reduced FMN <=> FMN. Reduced FMN + NAD+ <=> FMN + NADH + H+ (R05705, EC 1.5.1.36). Catalysed by flavin reductase (NADH): hpaC (NCTC10937_03008).
- Acetoacetate <=> (R)-3-Hydroxybutanoate. (R)-3-Hydroxybutanoate + NAD+ <=> Acetoacetate + NADH + H+ (R01361, EC 1.1.1.30). Catalysed by 3-hydroxybutyrate dehydrogenase: bdhA_1 (NCTC10937_02777).
- 1-Dephospho-KDO2-lipid A <=> 1-PEtN-KDO2-lipid A. Phosphatidylethanolamine + 1-Dephospho-KDO2-lipid A <=> Diacylglycerol + 1-PEtN-KDO2-lipid A (R12202, EC 2.7.8.43). Catalysed by lipid A ethanolaminephosphotransferase: eptA (NCTC10937_02019).
- 3-Aminopropanal <=> beta-Alanine. 3-Aminopropanal + NAD+ + H2O <=> beta-Alanine + NADH + H+ (R00904, EC 1.2.1.3). Catalysed by aldehyde dehydrogenase (NAD+): NCTC10937_01746, puuC3, gbsA.
- 8-Amino-7-(carboxyamino)nonanoate <=> Dethiobiotin. 8-Amino-7-(carboxyamino)nonanoate + ATP <=> Dethiobiotin + ADP + Orthophosphate (R12934, EC 6.3.3.3). Catalysed by dethiobiotin synthetase: bioD.
- CDP-4-dehydro-6-deoxy-D-glucose <=> CDP-4-dehydro-3,6-dideoxy-D-glucose. CDP-4-dehydro-3,6-dideoxy-D-glucose + NAD+ + H2O <=> CDP-4-dehydro-6-deoxy-D-glucose + NADH + H+ (R03391, EC 1.17.1.1). Catalysed by CDP-4-dehydro-6-deoxyglucose reductase, E3: ascD (NCTC10937_05086).
- CDP-4-dehydro-6-deoxy-D-glucose <=> CDP-4-dehydro-3,6-dideoxy-D-glucose. CDP-4-dehydro-3,6-dideoxy-D-glucose + NADP+ + H2O <=> CDP-4-dehydro-6-deoxy-D-glucose + NADPH + H+ (R03392, EC 1.17.1.1). Catalysed by CDP-4-dehydro-6-deoxyglucose reductase, E3: ascD.
- 1D-myo-Inositol 3-phosphate <=> myo-Inositol. 1D-myo-Inositol 3-phosphate + H2O <=> myo-Inositol + Orthophosphate (R01187, EC 3.1.3.25). Catalysed by myo-inositol-1(or 4)-monophosphatase: suhB (NCTC10937_01348).
- L-Arginine <=> Agmatine. L-Arginine <=> Agmatine + CO2 (R00566, EC 4.1.1.19). Catalysed by arginine decarboxylase: adiA (NCTC10937_02374); arginine decarboxylase: speA (NCTC10937_00857).
- (S)-Malate <=> Pyruvate + CO2. (S)-Malate + NADP+ <=> Pyruvate + CO2 + NADPH + H+ (R00216, EC 1.1.1.40). Catalysed by malate dehydrogenase (oxaloacetate-decarboxylating)(NADP+): maeB (NCTC10937_00602).
- sn-Glycerol 3-phosphate <=> 1-Acyl-sn-glycerol 3-phosphate. sn-Glycerol 3-phosphate + Acyl-CoA <=> 1-Acyl-sn-glycerol 3-phosphate + CoA (R00851, EC 2.3.1.15). Catalysed by glycerol-3-phosphate O-acyltransferase: plsB (NCTC10937_01453).
- 1-Acyl-sn-glycerol 3-phosphate <=> Phosphatidate. Phosphatidate + CoA <=> 1-Acyl-sn-glycerol 3-phosphate + Acyl-CoA (R02241, EC 2.3.1.51). Catalysed by 1-acyl-sn-glycerol-3-phosphate acyltransferase: plsC_1 (NCTC10937_00005).
- (S)-1-Pyrroline-5-carboxylate <=> L-Proline. L-Proline + NAD+ <=> (S)-1-Pyrroline-5-carboxylate + NADH + H+ (R01248, EC 1.5.1.2). Catalysed by pyrroline-5-carboxylate reductase: proC_1, proC_2.
- 3-(Methylthio)propanoyl-CoA <=> 3-(Methylthio)acryloyl-CoA. 3-(Methylthio)propanoyl-CoA + Acceptor <=> 3-(Methylthio)acryloyl-CoA + Reduced acceptor (R11130, EC 1.3.99.41). Catalysed by 3-(methylsulfanyl)propanoyl-CoA dehydrogenase: NCTC10937_00567, NCTC10937_00569.
- Prephenate <=> 3-(4-Hydroxyphenyl)pyruvate. Prephenate + NAD+ <=> 3-(4-Hydroxyphenyl)pyruvate + CO2 + NADH + H+ (R01728, EC 1.3.1.12). Catalysed by cyclohexadieny/prephenate dehydrogenase / 3-phosphoshikimate 1-carboxyvinyltransferase: aroA_1.
- 4-Aminobutanoate <=> Succinate semialdehyde. 4-Aminobutanoate + 2-Oxoglutarate <=> Succinate semialdehyde + L-Glutamate (R01648, EC 2.6.1.19). Catalysed by 5-aminovalerate/4-aminobutyrate aminotransferase: gabT_2.
- Succinate semialdehyde <=> Succinate. Succinate semialdehyde + NAD+ + H2O <=> Succinate + NADH + H+ (R00713, EC 1.2.1.16, 1.2.1.24). Catalysed by succinate-semialdehyde dehydrogenase / glutarate-semialdehyde dehydrogenase: gabD_1, gabD_2; succinate-semialdehyde dehydrogenase: sad (NCTC10937_02714).
- Succinate semialdehyde <=> Succinate. Succinate semialdehyde + NADP+ + H2O <=> Succinate + NADPH + H+ (R00714, EC 1.2.1.16, 1.2.1.79). Catalysed by succinate-semialdehyde dehydrogenase / glutarate-semialdehyde dehydrogenase: gabD_1, gabD_2; succinate-semialdehyde dehydrogenase: sad.
- L-Arogenate <=> L-Phenylalanine. L-Arogenate <=> L-Phenylalanine + H2O + CO2 (R00691, EC 4.2.1.51, 4.2.1.91). Catalysed by cyclohexadienyl dehydratase: pheC; chorismate mutase / prephenate dehydratase: pheA.
- L-Ornithine <=> Putrescine. L-Ornithine <=> Putrescine + CO2 (R00670, EC 4.1.1.17). Catalysed by ornithine decarboxylase: ldc (NCTC10937_04597).
- Nitrite <=> Ammonia. Ammonia + 3 NAD+ + 2 H2O <=> Nitrite + 3 NADH + 3 H+ (R00787, EC 1.7.1.15). Catalysed by nitrite reductase (NADH) large subunit: nirB (NCTC10937_04408); nitrite reductase (NADH) small subunit: nirD (NCTC10937_04407).
- UDP-N-acetyl-alpha-D-glucosamine <=> UDP-N-acetyl-D-mannosamine (R00420, EC 5.1.3.14). Catalysed by UDP-N-acetylglucosamine 2-epimerase (non-hydrolysing): wecB (NCTC10937_04657).
- Hexadecanoic acid <=> Palmitoyl-CoA. ATP + Hexadecanoic acid + CoA <=> AMP + Palmitoyl-CoA + Diphosphate (R01280, EC 6.2.1.3). Catalysed by long-chain-fatty-acid---CoA ligase: fadK_1 (NCTC10937_02895), NCTC10937_03272, fadD1 (NCTC10937_04157), fadD (NCTC10937_04158).
- Ubiquinone + NADH + H+ => Ubiquinol + NAD+. Ubiquinone + NADH + H+ + 4 H+ <=> Ubiquinol + NAD+ + 4 H+ (R11945, EC 7.1.1.2). Catalysed by NADH-quinone oxidoreductase subunit A: ndhC (NCTC10937_03533); NADH-quinone oxidoreductase subunit B: nuoB (NCTC10937_03534); NADH-quinone oxidoreductase subunit E: nuoE (NCTC10937_03536); NADH-quinone oxidoreductase subunit F: nuoF (NCTC10937_03537); NADH-quinone oxidoreductase subunit G: nuoG (NCTC10937_03538); NADH-quinone oxidoreductase subunit H: nuoH (NCTC10937_03539); NADH-quinone oxidoreductase subunit I: nuoI (NCTC10937_03540); NADH-quinone oxidoreductase subunit J: nuoJ (NCTC10937_03541); NADH-quinone oxidoreductase subunit K: nuoK (NCTC10937_03542); NADH-quinone oxidoreductase subunit L: nuoL (NCTC10937_03543); NADH-quinone oxidoreductase subunit M: nuoM (NCTC10937_03544); NADH-quinone oxidoreductase subunit N: nuoN (NCTC10937_03545); NADH-quinone oxidoreductase subunit C/D: nuoD (NCTC10937_03535).
- 2-Oxoadipate <=> Glutaryl-CoA. 2-Oxoadipate + CoA + NAD+ <=> Glutaryl-CoA + CO2 + NADH + H+ (R01933, EC 1.2.1.-). Catalysed by dihydrolipoyl dehydrogenase: lpdG, lpd3; 2-oxoglutarate dehydrogenase E2 component (dihydrolipoamide succinyltransferase): sucB.
- 3-Dehydroshikimate <=> 3,4-Dihydroxybenzoate. 3-Dehydroshikimate <=> 3,4-Dihydroxybenzoate + H2O (R01627, EC 4.2.1.118). Catalysed by 3-dehydroshikimate dehydratase: hpd (NCTC10937_03702).
- Malonyl-[acyl-carrier protein] + Hexadecanoyl-[acp] <=> 3-Oxostearoyl-[acp]. Hexadecanoyl-[acp] + Malonyl-[acyl-carrier protein] <=> 3-Oxostearoyl-[acp] + Acyl-carrier protein + CO2 (R07762, EC 2.3.1.179, 2.3.1.41). Catalysed by 3-oxoacyl-[acyl-carrier-protein] synthase I: fabF_2, fabB; 3-oxoacyl-[acyl-carrier-protein] synthase II: fabF_1, fabF_3, fabF2.
- 3-Oxostearoyl-[acp] <=> (3R)-3-Hydroxyoctadecanoyl-[acyl-carrier protein]. 3-Oxostearoyl-[acp] + NADPH + H+ <=> (3R)-3-Hydroxyoctadecanoyl-[acyl-carrier protein] + NADP+ (R07763, EC 1.1.1.100). Catalysed by 3-oxoacyl-[acyl-carrier protein] reductase: fabG_1, fabG_2, fabG_3, fabG_4, NCTC10937_02290, cpnA_2, fabG_11, fabG_14.
- (3R)-3-Hydroxyoctadecanoyl-[acyl-carrier protein] <=> (2E)-Octadecenoyl-[acp]. (3R)-3-Hydroxyoctadecanoyl-[acyl-carrier protein] <=> (2E)-Octadecenoyl-[acp] + H2O (R07764, EC 2.3.1.-, 4.2.1.-). Catalysed by 3-hydroxyacyl-[acyl-carrier-protein] dehydratase: fabZ.
- (2E)-Octadecenoyl-[acp] <=> Octadecanoyl-[acyl-carrier protein]. (2E)-Octadecenoyl-[acp] + NADH + H+ <=> Octadecanoyl-[acyl-carrier protein] + NAD+ (R07765, EC 1.3.1.9). Catalysed by enoyl-[acyl-carrier protein] reductase I: fabI.
- Retinol <=> Retinal. Retinol + NAD+ <=> Retinal + NADH + H+ (R02124, EC 1.1.1.1). Catalysed by S-(hydroxymethyl)glutathione dehydrogenase / alcohol dehydrogenase: adhC (NCTC10937_01491).
- CoA <=> Acyl-carrier protein. CoA + Apo-[acyl-carrier protein] <=> Adenosine 3',5'-bisphosphate + Acyl-carrier protein (R01625, EC 2.7.8.7). Catalysed by enterobactin synthetase component D / holo-[acyl-carrier protein] synthase: NCTC10937_04064.
- Acyl-carrier protein <=> Pantetheine 4'-phosphate. Acyl-carrier protein + H2O <=> Pantetheine 4'-phosphate + Apo-[acyl-carrier protein] (R01623, EC 3.1.4.14). Catalysed by acyl carrier protein phosphodiesterase: acpH (NCTC10937_01225).
- Pantetheine 4'-phosphate <=> Dephospho-CoA. Dephospho-CoA + H2O <=> Pantetheine 4'-phosphate + AMP (R03036, EC 3.6.1.9). Catalysed by nucleoside triphosphate diphosphatase: mazG (NCTC10937_04042).
- Acetoacetyl-CoA <=> Acetoacetate. Succinyl-CoA + Acetoacetate <=> Succinate + Acetoacetyl-CoA (R00410, EC 2.8.3.5). Catalysed by 3-oxoacid CoA-transferase subunit A: scoA (NCTC10937_03583); 3-oxoacid CoA-transferase subunit B: scoB (NCTC10937_03584).
- (S)-3-Hydroxybutanoyl-CoA <=> (R)-3-Hydroxybutanoyl-CoA (R03276, EC 5.1.2.3). Catalysed by 3-hydroxyacyl-CoA dehydrogenase / enoyl-CoA hydratase / 3-hydroxybutyryl-CoA epimerase: fadJ; 3-hydroxyacyl-CoA dehydrogenase / enoyl-CoA hydratase / 3-hydroxybutyryl-CoA epimerase / enoyl-CoA isomerase: fadB.
- (R)-3-Hydroxybutanoyl-CoA <=> Poly-beta-hydroxybutyrate. n (R)-3-Hydroxybutanoyl-CoA <=> Poly-beta-hydroxybutyrate + n CoA (R04254, EC 2.3.1.304). Catalysed by poly[(R)-3-hydroxyalkanoate] polymerase subunit PhaC: phaC (NCTC10937_00591), phbC (NCTC10937_00593).
- 3-Oxopropanoate <=> beta-Alanine. L-Alanine + 3-Oxopropanoate <=> Pyruvate + beta-Alanine (R00907, EC 2.6.1.18). Catalysed by beta-alanine--pyruvate transaminase: NCTC10937_04715.
- Propanoyl-CoA <=> Propanoyl phosphate. Propanoyl-CoA + Orthophosphate <=> Propanoyl phosphate + CoA (R00921, EC 2.3.1.8). Catalysed by phosphate acetyltransferase: pta.
- Propanoyl-CoA <=> 2-Methylacetoacetyl-CoA. Propanoyl-CoA + Acetyl-CoA <=> CoA + 2-Methylacetoacetyl-CoA (R00927, EC 2.3.1.16). Catalysed by acetyl-CoA acyltransferase: fadA_2.
- 2,5-Dichloro-4-oxohex-2-enedioate <=> 2,5-Dichloro-carboxymethylenebut-2-en-4-olide. 2,5-Dichloro-carboxymethylenebut-2-en-4-olide + H2O <=> 2,5-Dichloro-4-oxohex-2-enedioate (R06835, EC 3.1.1.45). Catalysed by carboxymethylenebutenolidase: clcD (NCTC10937_02388).
- Fumarate <=> L-Aspartate. L-Aspartate <=> Fumarate + Ammonia (R00490, EC 4.3.1.1). Catalysed by aspartate ammonia-lyase: aspA (NCTC10937_05201).
- L-Glutamate <=> L-Glutamine. L-Glutamine + H2O <=> L-Glutamate + Ammonia (R00256, EC 3.5.1.2, 6.3.5.5). Catalysed by glutaminase: glsA (NCTC10937_02876); carbamoyl-phosphate synthase large subunit: carB.
- 2-Oxoglutaramate <=> 2-Oxoglutarate. 2-Oxoglutaramate + H2O <=> 2-Oxoglutarate + Ammonia (R00269, EC 3.5.1.3). Catalysed by omega-amidase: ramA_2 (NCTC10937_01369).
- L-Glutamate <=> D-Glutamate (R00260, EC 5.1.1.3). Catalysed by glutamate racemase: murI (NCTC10937_04392).
- 2-Oxoglutarate <=> L-Glutamate. 2 L-Glutamate + NADP+ <=> L-Glutamine + 2-Oxoglutarate + NADPH + H+ (R00114, EC 1.4.1.13). Catalysed by glutamate synthase (NADPH) large chain: gltB_1; glutamate synthase (NADPH) small chain: gltD.
- L-Glutamate <=> (S)-1-Pyrroline-5-carboxylate. (S)-1-Pyrroline-5-carboxylate + NAD+ + 2 H2O <=> L-Glutamate + NADH + H+ (R00707, EC 1.2.1.88). Catalysed by RHH-type transcriptional regulator, proline utilization regulon repressor / proline dehydrogenase / delta 1-pyrroline-5-carboxylate dehydrogenase: putA.
- 2-Oxoglutarate <=> L-Glutamate. L-Glutamate + NAD+ + H2O <=> 2-Oxoglutarate + Ammonia + NADH + H+ (R00243, EC 1.4.1.2). Catalysed by glutamate dehydrogenase: gdhB (NCTC10937_01798).
- Glyoxylate <=> Glycolate. Glycolate + NADP+ <=> Glyoxylate + NADPH + H+ (R00465, EC 1.1.1.79). Catalysed by glyoxylate/hydroxypyruvate/2-ketogluconate reductase: ghrB_2; glyoxylate/hydroxypyruvate reductase: ghrA_2, ghrA_4.
- L-erythro-4-Hydroxyglutamate <=> L-1-Pyrroline-3-hydroxy-5-carboxylate. L-1-Pyrroline-3-hydroxy-5-carboxylate + NAD+ + 2 H2O <=> L-erythro-4-Hydroxyglutamate + NADH + H+ (R04444, EC 1.2.1.88). Catalysed by RHH-type transcriptional regulator, proline utilization regulon repressor / proline dehydrogenase / delta 1-pyrroline-5-carboxylate dehydrogenase: putA.
- L-erythro-4-Hydroxyglutamate <=> L-1-Pyrroline-3-hydroxy-5-carboxylate. L-1-Pyrroline-3-hydroxy-5-carboxylate + NADP+ + 2 H2O <=> L-erythro-4-Hydroxyglutamate + NADPH + H+ (R04445, EC 1.2.1.88). Catalysed by RHH-type transcriptional regulator, proline utilization regulon repressor / proline dehydrogenase / delta 1-pyrroline-5-carboxylate dehydrogenase: putA.
- L-erythro-4-Hydroxyglutamate <=> L-4-Hydroxyglutamate semialdehyde. L-erythro-4-Hydroxyglutamate + NADH + H+ <=> L-4-Hydroxyglutamate semialdehyde + NAD+ + H2O (R05051, EC 1.2.1.88). Catalysed by RHH-type transcriptional regulator, proline utilization regulon repressor / proline dehydrogenase / delta 1-pyrroline-5-carboxylate dehydrogenase: putA.
- Glyoxylate <=> Glycolate. Glycolate + Acceptor <=> Glyoxylate + Reduced acceptor (R00476, EC 1.1.99.14). Catalysed by glycolate dehydrogenase FAD-linked subunit: NCTC10937_01906; glycolate dehydrogenase FAD-binding subunit: glcE; glycolate dehydrogenase iron-sulfur subunit: lutA.
- Pyridoxine <=> Pyridoxine phosphate. ATP + Pyridoxine <=> ADP + Pyridoxine phosphate (R01909, EC 2.7.1.35). Catalysed by pyridoxine kinase: pdxY (NCTC10937_05233).
- Glycine <=> L-Threonine. L-Threonine <=> Glycine + Acetaldehyde (R00751, EC 4.1.2.48). Catalysed by threonine aldolase: ltaE_1 (NCTC10937_00537), ltaE_2 (NCTC10937_03863).
- Pyruvate <=> (S)-Lactate. (S)-Lactate + 2 Ferricytochrome c <=> Pyruvate + 2 Ferrocytochrome c + 2 H+ (R00196, EC 1.1.2.3). Catalysed by L-lactate dehydrogenase (cytochrome): lldD (NCTC10937_03262).
- Acetate <=> Acetyl adenylate. ATP + Acetate <=> Diphosphate + Acetyl adenylate (R00316, EC 6.2.1.1). Catalysed by acetyl-CoA synthetase: acs, acsA.
- Acetyl adenylate <=> Acetyl-CoA. Acetyl adenylate + CoA <=> AMP + Acetyl-CoA (R00236, EC 6.2.1.1). Catalysed by acetyl-CoA synthetase: acs, acsA.
- Acetaldehyde <=> Acetate. Acetaldehyde + NAD+ + H2O <=> Acetate + NADH + H+ (R00710, EC 1.2.1.3). Catalysed by aldehyde dehydrogenase (NAD+): NCTC10937_01746, puuC3, gbsA.
- Acetaldehyde <=> Acetate. Acetaldehyde + NADP+ + H2O <=> Acetate + NADPH + H+ (R00711, EC 1.2.1.-). Catalysed by aldehyde dehydrogenase: aldB (NCTC10937_04802).
- Phosphonoacetate <=> Acetate. Phosphonoacetate + H2O <=> Acetate + Orthophosphate (R00318, EC 3.11.1.2). Catalysed by phosphonoacetate hydrolase: phnA (NCTC10937_03430).
- Methylphosphonate <=> alpha-D-Ribose 1-methylphosphonate 5-triphosphate. ATP + Methylphosphonate <=> alpha-D-Ribose 1-methylphosphonate 5-triphosphate + Adenine (R10185, EC 2.7.8.37). Catalysed by alpha-D-ribose 1-methylphosphonate 5-triphosphate synthase subunit PhnL: lolD_3 (NCTC10937_02348); alpha-D-ribose 1-methylphosphonate 5-triphosphate synthase subunit PhnI: NCTC10937_02345; alpha-D-ribose 1-methylphosphonate 5-triphosphate synthase subunit PhnH: phnH (NCTC10937_02344); alpha-D-ribose 1-methylphosphonate 5-triphosphate synthase subunit PhnG: NCTC10937_02343.
- alpha-D-Ribose 1-methylphosphonate 5-triphosphate <=> alpha-D-Ribose 1-methylphosphonate 5-phosphate. alpha-D-Ribose 1-methylphosphonate 5-triphosphate + H2O <=> alpha-D-Ribose 1-methylphosphonate 5-phosphate + Diphosphate (R10186, EC 3.6.1.63). Catalysed by alpha-D-ribose 1-methylphosphonate 5-triphosphate diphosphatase: NCTC10937_02349.
- alpha-D-Ribose 1-methylphosphonate 5-phosphate <=> alpha-D-Ribose 1,2-cyclic phosphate 5-phosphate. alpha-D-Ribose 1-methylphosphonate 5-phosphate + S-Adenosyl-L-methionine + Reduced acceptor <=> alpha-D-Ribose 1,2-cyclic phosphate 5-phosphate + Methane + L-Methionine + 5'-Deoxyadenosine + Acceptor (R10204, EC 4.7.1.1). Catalysed by alpha-D-ribose 1-methylphosphonate 5-phosphate C-P lyase: NCTC10937_02346.
- alpha-D-Ribose 1,2-cyclic phosphate 5-phosphate <=> D-Ribose 1,5-bisphosphate. alpha-D-Ribose 1,2-cyclic phosphate 5-phosphate + H2O <=> D-Ribose 1,5-bisphosphate (R10205, EC 3.1.4.55). Catalysed by phosphoribosyl 1,2-cyclic phosphate phosphodiesterase: phnP (NCTC10937_02351).
- D-Ribose 1,5-bisphosphate <=> 5-Phospho-alpha-D-ribose 1-diphosphate. D-Ribose 1,5-bisphosphate + ATP <=> 5-Phospho-alpha-D-ribose 1-diphosphate + ADP (R06836, EC 2.7.4.23). Catalysed by ribose 1,5-bisphosphokinase: phnN (NCTC10937_02350).
